KBase model GCF_000828475.1: Transport, Inner Membrane
Organism: Methyloceanibacter caenitepidi
15 reactions and 14 genes.
The model file names no subsystems; reactions are grouped by the subsystem or pathway that their identifiers have in BiGG, VMH, KEGG or MetaCyc, so a group may be only a fragment of its pathway.

1. ATP phosphohydrolase (glycerol-3-phosphate-importing), EC 3.6.3.20, 7.6.2.j
   H2O [cytosol] + ATP [cytosol] + Glycerol-3-phosphate [extracellular space] -> ADP [cytosol] + Phosphate [cytosol] + H+ [cytosol] + Glycerol-3-phosphate [cytosol]
   Genes: GL4_RS02890

2. Na+/glutamate symport
   L-Glutamate [extracellular space] + Na+ [extracellular space] <-> L-Glutamate [cytosol] + Na+ [cytosol]
   Genes: GL4_RS07400

3. nonpolar-amino-acid-transporting ATPase, EC 3.6.3.22
   H2O [cytosol] + ATP [cytosol] + L-Leucine [extracellular space] -> ADP [cytosol] + Phosphate [cytosol] + H+ [cytosol] + L-Leucine [cytosol]
   Genes: (GL4_RS08275 and GL4_RS12915) or (GL4_RS12925 and GL4_RS08285) or (GL4_RS08280 and GL4_RS12910) or (GL4_RS12930 and GL4_RS08290) or GL4_RS08265

4. ethanesulfonate transport via ABC system
   H2O [cytosol] + ATP [cytosol] + ethanesulfonate [extracellular space] -> ADP [cytosol] + Phosphate [cytosol] + H+ [cytosol] + ethanesulfonate [cytosol]
   Genes: GL4_RS15390

5. ATP phosphohydrolase (taurine-importing), EC 3.6.3.36, 3.A.1.17.-
   H2O [cytosol] + ATP [cytosol] + Taurine [extracellular space] -> ADP [cytosol] + Phosphate [cytosol] + H+ [cytosol] + Taurine [cytosol]
   Genes: GL4_RS15390

6. spermidine transport via ABC system, EC 3.6.3.31
   H2O [cytosol] + ATP [cytosol] + Spermidine [extracellular space] -> ADP [cytosol] + Phosphate [cytosol] + H+ [cytosol] + Spermidine [cytosol]
   Genes: GL4_RS06920

7. putrescine transport via ABC system, EC 3.6.3.31
   H2O [cytosol] + ATP [cytosol] + Putrescine [extracellular space] -> ADP [cytosol] + Phosphate [cytosol] + H+ [cytosol] + Putrescine [cytosol]
   Genes: GL4_RS06920

8. 3-phenylpropionate transport via proton symport, reversible
   H+ [extracellular space] + Phenylpropanoate [extracellular space] <-> H+ [cytosol] + Phenylpropanoate [cytosol]
   Genes: GL4_RS08015

9. Isethionate transport via ABC system
   H2O [cytosol] + ATP [cytosol] + Isethionate [extracellular space] -> ADP [cytosol] + Phosphate [cytosol] + H+ [cytosol] + Isethionate [cytosol]
   Genes: GL4_RS15390

10. butanesulfonate transport via ABC system
   H2O [cytosol] + ATP [cytosol] + butanesulfonate [extracellular space] -> ADP [cytosol] + Phosphate [cytosol] + H+ [cytosol] + butanesulfonate [cytosol]
   Genes: GL4_RS15390

11. sulfoacetate transport via ABC system
   H2O [cytosol] + ATP [cytosol] + Sulfoacetate [extracellular space] -> ADP [cytosol] + Phosphate [cytosol] + H+ [cytosol] + Sulfoacetate [cytosol]
   Genes: GL4_RS15390

12. nonpolar-amino-acid-transporting ATPase, EC 3.6.3.22
   H2O [cytosol] + ATP [cytosol] + L-Isoleucine [extracellular space] -> ADP [cytosol] + Phosphate [cytosol] + H+ [cytosol] + L-Isoleucine [cytosol]
   Genes: (GL4_RS08275 and GL4_RS12915) or (GL4_RS08285 and GL4_RS12925) or (GL4_RS08280 and GL4_RS12910) or (GL4_RS12930 and GL4_RS08290)

13. methanesulfonate transport via ABC system
   H2O [cytosol] + ATP [cytosol] + methanesulfonate [extracellular space] -> ADP [cytosol] + Phosphate [cytosol] + H+ [cytosol] + methanesulfonate [cytosol]
   Genes: GL4_RS15390

14. nonpolar-amino-acid-transporting ATPase, EC 3.6.3.22
   H2O [cytosol] + ATP [cytosol] + L-Valine [extracellular space] -> ADP [cytosol] + Phosphate [cytosol] + H+ [cytosol] + L-Valine [cytosol]
   Genes: (GL4_RS08275 and GL4_RS12915) or (GL4_RS12925 and GL4_RS08285) or (GL4_RS08280 and GL4_RS12910) or (GL4_RS12930 and GL4_RS08290)

15. D-glucose transport via PEP:Pyr PTS
   D-Glucose [extracellular space] + Phosphoenolpyruvate [cytosol] -> Pyruvate [cytosol] + D-glucose-6-phosphate [cytosol]